EMBL GEMs Atopobium rimae ATCC 49626: Aromatic Compounds Degradation, B Ketoadipate pathway
Organism: Atopobium rimae ATCC 49626
4 reactions and 1 gene.
The model file names no subsystems; reactions are grouped by the subsystem or pathway that their identifiers have in BiGG, VMH, KEGG or MetaCyc, so a group may be only a fragment of its pathway.

reaction | equation | compartment | EC | gene rule | PMID
DHSKDH: Dehydroshikimate dehydratase | 3-Dehydroshikimate => H2O + 3,4-Dihydroxybenzoate | cytosol | 4.2.1.118 | - | -
PCADYOX: Protocatechuate 3 4 dioxygenase | O2 + 3,4-Dihydroxybenzoate => 2 H+ + Cis,cis-Butadiene-1,2,4-tricarboxylate | cytosol | 1.13.11.3 | - | -
MUCCY_kt: MUCCY kt | H+ + Cis,cis-Butadiene-1,2,4-tricarboxylate => 4-Carboxymuconolactone | cytosol | 5.5.1.2 | - | -
OXOAEL: 3-oxoadipate enol-lactone hydrolase | H2O + 5-Oxo-4,5-dihydrofuran-2-acetate => H+ + 3-Oxoadipate | cytosol | 3.1.1.24 | ATORI0001_RS00030 [WP_003148200_1] | -